Lactobacillus delbrueckii subsp. sunkii strain JCM 17838 (Tjmoutinho/Lactobacillus): Nicotinate and nicotinamide metabolism
Organism: Lactobacillus delbrueckii subsp. allosunkii
10 reactions and 8 genes.
The model file names no subsystems; reactions are grouped by the subsystem or pathway that their identifiers have in BiGG, VMH, KEGG or MetaCyc, so a group may be only a fragment of its pathway.

1. Nicotinamide amidohydrolase (rxn00938_c), EC 3.5.1.19, 3.5.1.4
   H2O + Nicotinamide => NH3 + Niacin  (cytosol)
   Genes: 1050107_._4_._peg_._297

2. Nicotinate D-ribonucleotide:diphosphate phosphoribosyltransferase (rxn01265_c), EC 2.4.2.11
   PPi + Nicotinate ribonucleotide <=> PRPP + Niacin  (cytosol)
   Genes: 1050107_._4_._peg_._296

3. Nicotinate-nucleotide:pyrophosphate phosphoribosyltransferase (carboxylating) (rxn02402_c), EC 2.4.2.19
   H+ + PRPP + Quinolinate => CO2 + PPi + Nicotinate ribonucleotide  (cytosol)
   Genes: 1050107_._4_._peg_._280

4. Nicotinate D-ribonucleotide phosphohydrolase (rxn02400_c), EC 3.1.3.5
   H2O + Nicotinate ribonucleotide => Phosphate + Nicotinate D-ribonucleoside  (cytosol)
   Genes: 1050107_._4_._peg_._1215

5. ATP:nicotinamide-nucleotide adenylyltransferase (rxn02155_c), EC 2.7.7.1, 2.7.7.18
   ATP + Nicotinate ribonucleotide <=> PPi + Deamido-NAD  (cytosol)
   Genes: 1050107_._4_._peg_._1332 or 1050107_._4_._peg_._1332

6. deamido-NAD+:ammonia ligase (AMP-forming) (rxn00138_c), EC 6.3.1.5, 6.3.5.1
   ATP + NH3 + Deamido-NAD => NAD + PPi + AMP + 2 H+  (cytosol)
   Genes: 1050107_._4_._peg_._423

7. ATP:NAD+ 2'-phosphotransferase (rxn00077_c), EC 2.7.1.23
   ATP + NAD <=> NADP + ADP + H+  (cytosol)
   Genes: 1050107_._4_._peg_._536

8. Nicotinamide ribonucleotide phosphohydrolase (rxn01670_c), EC 3.1.3.5
   H2O + Nicotinamide ribonucleotide => Phosphate + N-Ribosylnicotinamide  (cytosol)
   Genes: 1050107_._4_._peg_._1215

9. ATP:N-ribosylnicotinamide 5'-phosphotransferase (rxn01671_c), EC 2.7.1.22
   ATP + N-Ribosylnicotinamide <=> ADP + H+ + Nicotinamide ribonucleotide  (cytosol)
   Genes: 1050107_._4_._peg_._1180

10. ATP:nicotinamide-nucleotide adenylyltransferase (rxn00105_c), EC 2.7.7.1, 2.7.7.18
   ATP + Nicotinamide ribonucleotide <=> NAD + PPi  (cytosol)
   Genes: 1050107_._4_._peg_._1332

Genes: 1050107_._4_._peg_._1215, 1050107_._4_._peg_._280, 1050107_._4_._peg_._297, 1050107_._4_._peg_._1332, 1050107_._4_._peg_._296, 1050107_._4_._peg_._1180, 1050107_._4_._peg_._536, 1050107_._4_._peg_._423